AGORA 1.03 Aeromonas jandaei Riv2: Reactions with no subsystem
Organism: Aeromonas jandaei Riv2
16 reactions and 45 genes.

1. ATP synthase (four protons for one ATP) (ATPS4)
   ADP [cytosol] + 4 H+ [extracellular space] + phosphate [cytosol] => ATP [cytosol] + H2O [cytosol] + 3 H+ [cytosol]
   Genes: unknown gene and g.239699.CDS.3193 and unknown gene and g.239699.CDS.3317 and unknown genes and g.239699.CDS.3826 and g.239699.CDS.3940 and g.239699.CDS.3501

2. cytochrome oxidase bd (ubiquinol-8: 2 protons) (CYTBD)
   2 H+ [cytosol] + 0.5 O2 [cytosol] + Ubiquinol-8 [cytosol] => H2O [cytosol] + 2 H+ [extracellular space] + Ubiquinone-8 [cytosol]
   Genes: g.239699.CDS.1055 or g.239699.CDS.1341 or g.239699.CDS.1515 or g.239699.CDS.1195 or ((g.239699.CDS.1879 or g.239699.CDS.1454) and (g.239699.CDS.1505 or g.239699.CDS.1342)) or unknown genes and g.239699.CDS.3421 and unknown genes and g.239699.CDS.3009 and unknown gene and g.239699.CDS.3189 and unknown genes or (g.239699.CDS.983 and unknown genes and g.239699.CDS.140)

3. formate dehydrogenase (quinone-8: 2 protons) (FDH2), EC 1.2.2.1
   Formate [cytosol] + 3 H+ [cytosol] + Ubiquinone-8 [cytosol] => CO2 [cytosol] + 2 H+ [extracellular space] + Ubiquinol-8 [cytosol]
   Genes: g.239699.CDS.882 and unknown genes

4. frdo (FRDO), EC 1.18.1.2
   Reduced ferredoxin + NADP+ => Oxidized ferredoxin + H+ + NADPH  (cytosol)
   Genes: g.239699.CDS.1882

5. hydrogenase (ubiquinone-8: 2 protons) (HYD1)
   Hydrogen [cytosol] + 2 H+ [cytosol] + Ubiquinone-8 [cytosol] => 2 H+ [extracellular space] + Ubiquinol-8 [cytosol]
   Genes: (g.239699.CDS.285 and g.239699.CDS.859) or (g.239699.CDS.337 and g.239699.CDS.750 and g.239699.CDS.72 and (g.239699.CDS.1505 or g.239699.CDS.1342) and unknown gene and g.239699.CDS.634 and g.239699.CDS.439 and g.239699.CDS.750 and g.239699.CDS.750 and unknown gene)

6. Hydrogenase (Demethylmenaquinone-8: 2 protons) (HYD3), EC 1.18.99.1
   2-Demethylmenaquinone 8 + Hydrogen => 2-Demethylmenaquinol 8  (cytosol)
   Genes: g.239699.CDS.285 and g.239699.CDS.859

7. NADH dehydrogenase (ubiquinone-8 ) (NADH5)
   H+ + NADH + Ubiquinone-8 => NAD+ + Ubiquinol-8  (cytosol)
   Genes: g.239699.CDS.2233 or g.239699.CDS.2447

8. NADH dehydrogenase (ubiquinone-8 & 3.5 protons) (NADH6), EC 1.6.5.3
   4.5 H+ [cytosol] + NADH [cytosol] + Ubiquinone-8 [cytosol] => 3.5 H+ [extracellular space] + NAD+ [cytosol] + Ubiquinol-8 [cytosol]
   Genes: g.239699.CDS.837 and g.239699.CDS.374 and g.239699.CDS.309 and g.239699.CDS.412 and g.239699.CDS.546 and g.239699.CDS.588 and g.239699.CDS.921 and g.239699.CDS.430 and g.239699.CDS.430 and g.239699.CDS.729 and g.239699.CDS.206 and g.239699.CDS.555 and g.239699.CDS.633 and g.239699.CDS.289

9. NADH dehydrogenase (demethylmenaquinone-8 & 0 protons) (NADH9)
   2-Demethylmenaquinone 8 + H+ + NADH => 2-Demethylmenaquinol 8 + NAD+  (cytosol)
   Genes: g.239699.CDS.2233 or g.239699.CDS.2447

10. Cytochrome c nitrite reductase (NTRIR5)
   6 Ferricytochrome c + 2 H2O + Ammonium <=> 6 Ferrocytochrome C + 8 H+ + Nitrite  (cytosol)
   Genes: g.239699.CDS.3156

11. nitrite Reductase (NADH) (NTRIR2x), EC 1.7.1.15, 1.7.1.4
   5 H+ + 3 NADH + Nitrite => 2 H2O + 3 NAD+ + Ammonium  (cytosol)
   Genes: g.239699.CDS.2928 and unknown gene and g.239699.CDS.2798

12. Nitrite reductase (NADP) (NTRIR2y), EC 1.7.1.4
   5 H+ + 3 NADPH + Nitrite => 2 H2O + 3 NADP+ + Ammonium  (cytosol)
   Genes: g.239699.CDS.2928 or g.239699.CDS.2798

13. cytochrome oxidase bd (menaquinol-8: 2 protons) (CYTBD2)
   2 H+ [cytosol] + Menaquinol 8 [cytosol] + 0.5 O2 [cytosol] => H2O [cytosol] + 2 H+ [extracellular space] + Menaquinone 8 [cytosol]
   Genes: g.239699.CDS.3189 or g.239699.CDS.1055 or (g.239699.CDS.1505 or g.239699.CDS.1342) or g.239699.CDS.3009 or g.239699.CDS.1341 or (g.239699.CDS.1454 or g.239699.CDS.1879) or g.239699.CDS.3421 or g.239699.CDS.1515 or g.239699.CDS.1195

14. Hydrogenase (menaquinone8: 2 protons) (HYD2)
   Hydrogen [cytosol] + 2 H+ [cytosol] + Menaquinone 8 [cytosol] => 2 H+ [extracellular space] + Menaquinol 8 [cytosol]
   Genes: g.239699.CDS.859 and g.239699.CDS.285

15. NADH dehydrogenase (menaquinone-8 & 0 protons) (NADH10)
   H+ + Menaquinone 8 + NADH => Menaquinol 8 + NAD+  (cytosol)
   Genes: g.239699.CDS.2233 or g.239699.CDS.2447

16. biomass423
   0.0030965 10-Formyltetrahydrofolate + 0.0030965 2-Demethylmenaquinone 8 + 0.0030965 5-Methyltetrahydrofolate + 0.0030965 acyl carrier protein + 0.025011 Peptidoglycan polymer (n subunits) + 0.0030965 Adenosylcobalamin + 0.42793 L-alanine + 0.0030965 S-Adenosyl-L-methionine + 0.2467 L-argininium(1+) + 0.20083 L-asparagine + 0.20083 L-aspartate(1-) + 40.1102 ATP + 0.0030965 calcium(2+) + 0.0030965 Chloride + 0.010648 cardiolipin (tetraoctadecanoyl, n-C18:0) + 0.010648 cardiolipin (14-methyl-hexadecanoyl, anteiso-C17) + 0.010648 cardiolipin (15-methyl-hexadecanoyl, iso-C17) + 0.0030965 CoA + 0.0030965 Co2+ + 0.025011 core oligosaccharide lipid A + 0.084104 CTP + 0.0030965 Cu2+ + 0.076146 L-cysteine + 0.013122 dATP + 0.018916 dCTP + 0.018916 dGTP + DNA replication + 0.013122 dTTP + 0.0030965 FAD + 0.0030965 Fe2+ + 0.0030965 Fe3+ + 0.21909 L-glutamine + 0.21909 L-glutamate(1-) + 0.50987 Glycine + 0.0030965 Reduced glutathione + 0.13541 GTP + 35.5403 H2O + 0.079264 L-histidine + 0.2418 L-isoleucine + 0.0030965 potassium + 0.37539 L-leucine + 0.28544 L-lysinium(1+) + 0.1278 L-methionine + 0.0030965 magnesium + 0.0030965 Mn2+ + 0.0030965 Menaquinone 8 + 0.0030965 NAD+ + 0.0030965 NADP+ + 0.010648 phosphatidylethanolamine (dioctadecanoyl, n-C18:0) + 0.010648 Phosphatidylethanolamine (14-methyl-hexadecanoyl, anteiso-C17) + 0.010648 Phosphatidylethanolamine (15-methyl-hexadecanoyl, iso-C17) + 0.010648 Phosphatidylglycerol (dioctadecanoyl, n-C18:0) + 0.010648 Phosphatidylglycerol (14-methyl-hexadecanoyl, anteiso-C17) + 0.010648 Phosphatidylglycerol (15-methyl-hexadecanoyl, iso-C17) + 0.15452 L-phenylalanine + 0.0030965 Protoheme + 0.18435 L-proline + Protein biosynthesis + 0.0030965 Putrescine + 0.0030965 Pyridoxal 5-phosphate + 0.0030965 Ubiquinone-8 + 0.0030965 Riboflavin + RNA transcription + 0.17946 L-serine + 0.0030965 Siroheme + 0.0030965 sulfate + 0.0030965 Spermidine + 0.0030965 5,6,7,8-Tetrahydrofolate + 0.0030965 Thiamine diphosphate + 0.21107 L-threonine + 0.047202 L-tryptophan + 0.12068 L-tyrosine + 0.025011 Undecaprenyl diphosphate + 0.090832 UTP + 0.35223 L-valine + 0.0030965 Zinc => 0.025011 Peptidoglycan polymer (n-1 subunits) + 40 ADP + 0.0030965 apoprotein + Produced biomass + 0.0030965 Cobinamide + 0.0030965 5,6-Dimethylbenzimidazole + 40 H+ + 39.9969 phosphate + 0.48459 Diphosphate  (cytosol)

Genes: g.239699.CDS.3193, g.239699.CDS.3317, g.239699.CDS.3826, g.239699.CDS.3940, g.239699.CDS.3501, g.239699.CDS.1055, g.239699.CDS.1341, g.239699.CDS.1515, g.239699.CDS.1195, g.239699.CDS.1879, g.239699.CDS.1454, g.239699.CDS.1505, g.239699.CDS.1342, g.239699.CDS.3421, g.239699.CDS.3009, g.239699.CDS.3189, g.239699.CDS.983, g.239699.CDS.140, g.239699.CDS.882, g.239699.CDS.1882, g.239699.CDS.285, g.239699.CDS.859, g.239699.CDS.337, g.239699.CDS.750, g.239699.CDS.72, g.239699.CDS.634, g.239699.CDS.439, g.239699.CDS.2233, g.239699.CDS.2447, g.239699.CDS.837, g.239699.CDS.374, g.239699.CDS.309, g.239699.CDS.412, g.239699.CDS.546, g.239699.CDS.588, g.239699.CDS.921, g.239699.CDS.430, g.239699.CDS.729, g.239699.CDS.206, g.239699.CDS.555, g.239699.CDS.633, g.239699.CDS.289, g.239699.CDS.2928, g.239699.CDS.2798, g.239699.CDS.3156